Pathway: Metabolic pathways - Shigella flexneri 2002017 (serotype Fxv) (part 1 of 9)
KEGG pathway sfe01100
Organism: Shigella flexneri 2002017 (serotype Fxv) (Prokaryotes > Bacteria > Enterobacteria > Shigella)
Projected from a reference pathway through KEGG orthologs, so not all of it need apply to this organism.
Class: Pathway map

## Fatty acid biosynthesis, elongation (module M00083, complete in this genome)
1. Acetyl-[acyl-carrier protein] + Malonyl-[acyl-carrier protein] <=> Acetoacetyl-[acp]. Acetyl-[acyl-carrier protein] + Malonyl-[acyl-carrier protein] <=> Acetoacetyl-[acp] + CO2 + Acyl-carrier protein (R04355, EC 2.3.1.179, 2.3.1.41). Catalysed by 3-oxoacyl-[acyl-carrier-protein] synthase I: fabB (SFxv_2644); 3-oxoacyl-[acyl-carrier-protein] synthase II: fabF (SFxv_1251).
2. Acetoacetyl-[acp] <=> (3R)-3-Hydroxybutanoyl-[acyl-carrier protein]. (3R)-3-Hydroxybutanoyl-[acyl-carrier protein] + NADP+ <=> Acetoacetyl-[acp] + NADPH + H+ (R04533, EC 1.1.1.100). Catalysed by 3-oxoacyl-[acyl-carrier protein] reductase: fabG (SFxv_1249).
3. (3R)-3-Hydroxybutanoyl-[acyl-carrier protein] <=> But-2-enoyl-[acyl-carrier protein]. (3R)-3-Hydroxybutanoyl-[acyl-carrier protein] <=> But-2-enoyl-[acyl-carrier protein] + H2O (R04428, EC 4.2.1.59). Catalysed by 3-hydroxyacyl-[acyl-carrier protein] dehydratase / trans-2-decenoyl-[acyl-carrier protein] isomerase: fabA (SFxv_1034); 3-hydroxyacyl-[acyl-carrier-protein] dehydratase: fabZ (SFxv_0180).
4. But-2-enoyl-[acyl-carrier protein] <=> Butyryl-[acp]. Butyryl-[acp] + NAD+ <=> But-2-enoyl-[acyl-carrier protein] + NADH + H+ (R04429, EC 1.3.1.9). Catalysed by enoyl-[acyl-carrier protein] reductase I: fabI (SFxv_1465). Alternatively: Butyryl-[acp] + NADP+ <=> But-2-enoyl-[acyl-carrier protein] + NADPH + H+ (R04430, EC 1.3.1.10). Catalysed by enoyl-[acyl-carrier protein] reductase I: fabI.
5. Butyryl-[acp] + Malonyl-[acyl-carrier protein] <=> 3-Oxohexanoyl-[acp]. Butyryl-[acp] + Malonyl-[acyl-carrier protein] <=> 3-Oxohexanoyl-[acp] + CO2 + Acyl-carrier protein (R04952, EC 2.3.1.179, 2.3.1.41). Catalysed by 3-oxoacyl-[acyl-carrier-protein] synthase I: fabB; 3-oxoacyl-[acyl-carrier-protein] synthase II: fabF.
6. 3-Oxohexanoyl-[acp] <=> (3R)-3-Hydroxyhexanoyl-[acyl-carrier protein]. (3R)-3-Hydroxyhexanoyl-[acyl-carrier protein] + NADP+ <=> 3-Oxohexanoyl-[acp] + NADPH + H+ (R04953, EC 1.1.1.100). Catalysed by 3-oxoacyl-[acyl-carrier protein] reductase: fabG.
7. (3R)-3-Hydroxyhexanoyl-[acyl-carrier protein] <=> trans-Hex-2-enoyl-[acp]. (3R)-3-Hydroxyhexanoyl-[acyl-carrier protein] <=> trans-Hex-2-enoyl-[acp] + H2O (R04954, EC 4.2.1.59). Catalysed by 3-hydroxyacyl-[acyl-carrier protein] dehydratase / trans-2-decenoyl-[acyl-carrier protein] isomerase: fabA; 3-hydroxyacyl-[acyl-carrier-protein] dehydratase: fabZ.
8. trans-Hex-2-enoyl-[acp] <=> Hexanoyl-[acp]. Hexanoyl-[acp] + NAD+ <=> trans-Hex-2-enoyl-[acp] + NADH + H+ (R04955, EC 1.3.1.9). Catalysed by enoyl-[acyl-carrier protein] reductase I: fabI. Alternatively: Hexanoyl-[acp] + NADP+ <=> trans-Hex-2-enoyl-[acp] + NADPH + H+ (R04956, EC 1.3.1.10). Catalysed by enoyl-[acyl-carrier protein] reductase I: fabI.
9. Hexanoyl-[acp] + Malonyl-[acyl-carrier protein] <=> 3-Oxooctanoyl-[acp]. Hexanoyl-[acp] + Malonyl-[acyl-carrier protein] <=> 3-Oxooctanoyl-[acp] + CO2 + Acyl-carrier protein (R04957, EC 2.3.1.179, 2.3.1.41). Catalysed by 3-oxoacyl-[acyl-carrier-protein] synthase I: fabB; 3-oxoacyl-[acyl-carrier-protein] synthase II: fabF.
10. 3-Oxooctanoyl-[acp] <=> (3R)-3-Hydroxyoctanoyl-[acyl-carrier protein]. (3R)-3-Hydroxyoctanoyl-[acyl-carrier protein] + NADP+ <=> 3-Oxooctanoyl-[acp] + NADPH + H+ (R04536, EC 1.1.1.100). Catalysed by 3-oxoacyl-[acyl-carrier protein] reductase: fabG.
11. (3R)-3-Hydroxyoctanoyl-[acyl-carrier protein] <=> trans-Oct-2-enoyl-[acp]. (3R)-3-Hydroxyoctanoyl-[acyl-carrier protein] <=> trans-Oct-2-enoyl-[acp] + H2O (R04537, EC 4.2.1.59). Catalysed by 3-hydroxyacyl-[acyl-carrier protein] dehydratase / trans-2-decenoyl-[acyl-carrier protein] isomerase: fabA; 3-hydroxyacyl-[acyl-carrier-protein] dehydratase: fabZ.
12. trans-Oct-2-enoyl-[acp] <=> Octanoyl-[acp]. Octanoyl-[acp] + NAD+ <=> trans-Oct-2-enoyl-[acp] + NADH + H+ (R04958, EC 1.3.1.9). Catalysed by enoyl-[acyl-carrier protein] reductase I: fabI. Alternatively: Octanoyl-[acp] + NADP+ <=> trans-Oct-2-enoyl-[acp] + NADPH + H+ (R04959, EC 1.3.1.10). Catalysed by enoyl-[acyl-carrier protein] reductase I: fabI.
13. Octanoyl-[acp] + Malonyl-[acyl-carrier protein] <=> 3-Oxodecanoyl-[acp]. Octanoyl-[acp] + Malonyl-[acyl-carrier protein] <=> 3-Oxodecanoyl-[acp] + CO2 + Acyl-carrier protein (R04960, EC 2.3.1.179, 2.3.1.41). Catalysed by 3-oxoacyl-[acyl-carrier-protein] synthase I: fabB; 3-oxoacyl-[acyl-carrier-protein] synthase II: fabF.
14. 3-Oxodecanoyl-[acp] <=> (3R)-3-Hydroxydecanoyl-[acyl-carrier protein]. (3R)-3-Hydroxydecanoyl-[acyl-carrier protein] + NADP+ <=> 3-Oxodecanoyl-[acp] + NADPH (R04534, EC 1.1.1.100). Catalysed by 3-oxoacyl-[acyl-carrier protein] reductase: fabG.
15. (3R)-3-Hydroxydecanoyl-[acyl-carrier protein] <=> trans-Dec-2-enoyl-[acp]. (3R)-3-Hydroxydecanoyl-[acyl-carrier protein] <=> trans-Dec-2-enoyl-[acp] + H2O (R04535, EC 4.2.1.59). Catalysed by 3-hydroxyacyl-[acyl-carrier protein] dehydratase / trans-2-decenoyl-[acyl-carrier protein] isomerase: fabA; 3-hydroxyacyl-[acyl-carrier-protein] dehydratase: fabZ.
16. trans-Dec-2-enoyl-[acp] <=> Decanoyl-[acp]. Decanoyl-[acp] + NAD+ <=> trans-Dec-2-enoyl-[acp] + NADH + H+ (R04961, EC 1.3.1.9). Catalysed by enoyl-[acyl-carrier protein] reductase I: fabI. Alternatively: Decanoyl-[acp] + NADP+ <=> trans-Dec-2-enoyl-[acp] + NADPH + H+ (R04962, EC 1.3.1.10). Catalysed by enoyl-[acyl-carrier protein] reductase I: fabI.
17. Decanoyl-[acp] + Malonyl-[acyl-carrier protein] <=> 3-Oxododecanoyl-[acp]. Decanoyl-[acp] + Malonyl-[acyl-carrier protein] <=> 3-Oxododecanoyl-[acp] + CO2 + Acyl-carrier protein (R04963, EC 2.3.1.179, 2.3.1.41). Catalysed by 3-oxoacyl-[acyl-carrier-protein] synthase I: fabB; 3-oxoacyl-[acyl-carrier-protein] synthase II: fabF.
18. 3-Oxododecanoyl-[acp] <=> (3R)-3-Hydroxydodecanoyl-[acyl-carrier protein]. (3R)-3-Hydroxydodecanoyl-[acyl-carrier protein] + NADP+ <=> 3-Oxododecanoyl-[acp] + NADPH + H+ (R04964, EC 1.1.1.100). Catalysed by 3-oxoacyl-[acyl-carrier protein] reductase: fabG.
19. (3R)-3-Hydroxydodecanoyl-[acyl-carrier protein] <=> trans-Dodec-2-enoyl-[acp]. (3R)-3-Hydroxydodecanoyl-[acyl-carrier protein] <=> trans-Dodec-2-enoyl-[acp] + H2O (R04965, EC 4.2.1.59). Catalysed by 3-hydroxyacyl-[acyl-carrier protein] dehydratase / trans-2-decenoyl-[acyl-carrier protein] isomerase: fabA; 3-hydroxyacyl-[acyl-carrier-protein] dehydratase: fabZ.
20. trans-Dodec-2-enoyl-[acp] <=> Dodecanoyl-[acyl-carrier protein]. Dodecanoyl-[acyl-carrier protein] + NAD+ <=> trans-Dodec-2-enoyl-[acp] + NADH + H+ (R04724, EC 1.3.1.9). Catalysed by enoyl-[acyl-carrier protein] reductase I: fabI. Alternatively: Dodecanoyl-[acyl-carrier protein] + NADP+ <=> trans-Dodec-2-enoyl-[acp] + NADPH + H+ (R04725, EC 1.3.1.10). Catalysed by enoyl-[acyl-carrier protein] reductase I: fabI.
21. Dodecanoyl-[acyl-carrier protein] + Malonyl-[acyl-carrier protein] <=> 3-Oxotetradecanoyl-[acp]. Dodecanoyl-[acyl-carrier protein] + Malonyl-[acyl-carrier protein] <=> 3-Oxotetradecanoyl-[acp] + CO2 + Acyl-carrier protein (R04726, EC 2.3.1.179, 2.3.1.41). Catalysed by 3-oxoacyl-[acyl-carrier-protein] synthase I: fabB; 3-oxoacyl-[acyl-carrier-protein] synthase II: fabF.
22. 3-Oxotetradecanoyl-[acp] <=> (3R)-3-Hydroxytetradecanoyl-[acyl-carrier protein]. (3R)-3-Hydroxytetradecanoyl-[acyl-carrier protein] + NADP+ <=> 3-Oxotetradecanoyl-[acp] + NADPH + H+ (R04566, EC 1.1.1.100). Catalysed by 3-oxoacyl-[acyl-carrier protein] reductase: fabG.
23. (3R)-3-Hydroxytetradecanoyl-[acyl-carrier protein] <=> trans-Tetradec-2-enoyl-[acp]. (3R)-3-Hydroxytetradecanoyl-[acyl-carrier protein] <=> trans-Tetradec-2-enoyl-[acp] + H2O (R04568, EC 4.2.1.59). Catalysed by 3-hydroxyacyl-[acyl-carrier protein] dehydratase / trans-2-decenoyl-[acyl-carrier protein] isomerase: fabA; 3-hydroxyacyl-[acyl-carrier-protein] dehydratase: fabZ.
24. trans-Tetradec-2-enoyl-[acp] <=> Tetradecanoyl-[acp]. Tetradecanoyl-[acp] + NAD+ <=> trans-Tetradec-2-enoyl-[acp] + NADH + H+ (R04966, EC 1.3.1.9). Catalysed by enoyl-[acyl-carrier protein] reductase I: fabI. Alternatively: Tetradecanoyl-[acp] + NADP+ <=> trans-Tetradec-2-enoyl-[acp] + NADPH + H+ (R04967, EC 1.3.1.10). Catalysed by enoyl-[acyl-carrier protein] reductase I: fabI.
25. Tetradecanoyl-[acp] + Malonyl-[acyl-carrier protein] <=> 3-Oxohexadecanoyl-[acp]. Tetradecanoyl-[acp] + Malonyl-[acyl-carrier protein] <=> 3-Oxohexadecanoyl-[acp] + CO2 + Acyl-carrier protein (R04968, EC 2.3.1.179, 2.3.1.41). Catalysed by 3-oxoacyl-[acyl-carrier-protein] synthase I: fabB; 3-oxoacyl-[acyl-carrier-protein] synthase II: fabF.
26. 3-Oxohexadecanoyl-[acp] <=> (3R)-3-Hydroxypalmitoyl-[acyl-carrier protein]. (3R)-3-Hydroxypalmitoyl-[acyl-carrier protein] + NADP+ <=> 3-Oxohexadecanoyl-[acp] + NADPH + H+ (R04543, EC 1.1.1.100). Catalysed by 3-oxoacyl-[acyl-carrier protein] reductase: fabG.
27. (3R)-3-Hydroxypalmitoyl-[acyl-carrier protein] <=> trans-Hexadec-2-enoyl-[acp]. (3R)-3-Hydroxypalmitoyl-[acyl-carrier protein] <=> trans-Hexadec-2-enoyl-[acp] + H2O (R04544, EC 4.2.1.59). Catalysed by 3-hydroxyacyl-[acyl-carrier protein] dehydratase / trans-2-decenoyl-[acyl-carrier protein] isomerase: fabA; 3-hydroxyacyl-[acyl-carrier-protein] dehydratase: fabZ.
28. trans-Hexadec-2-enoyl-[acp] <=> Hexadecanoyl-[acp]. Hexadecanoyl-[acp] + NAD+ <=> trans-Hexadec-2-enoyl-[acp] + NADH + H+ (R04969, EC 1.3.1.9). Catalysed by enoyl-[acyl-carrier protein] reductase I: fabI. Alternatively: Hexadecanoyl-[acp] + NADP+ <=> trans-Hexadec-2-enoyl-[acp] + NADPH + H+ (R04970, EC 1.3.1.10). Catalysed by enoyl-[acyl-carrier protein] reductase I: fabI.

## beta-Oxidation (module M00087, complete in this genome)
1. Palmitoyl-CoA <=> trans-Hexadec-2-enoyl-CoA. Palmitoyl-CoA + FAD <=> trans-Hexadec-2-enoyl-CoA + FADH2 (R01279, EC 1.3.99.-). Catalysed by acyl-CoA dehydrogenase: fadE (SFxv_0288).
2. trans-Hexadec-2-enoyl-CoA <=> (S)-3-Hydroxyhexadecanoyl-CoA. (S)-3-Hydroxyhexadecanoyl-CoA <=> trans-Hexadec-2-enoyl-CoA + H2O (R04738, EC 4.2.1.17). Catalysed by 3-hydroxyacyl-CoA dehydrogenase / enoyl-CoA hydratase / 3-hydroxybutyryl-CoA epimerase: fadJ (SFxv_2664); 3-hydroxyacyl-CoA dehydrogenase / enoyl-CoA hydratase / 3-hydroxybutyryl-CoA epimerase / enoyl-CoA isomerase: fadB (SFxv_4275).
3. (S)-3-Hydroxyhexadecanoyl-CoA <=> 3-Oxopalmitoyl-CoA. (S)-3-Hydroxyhexadecanoyl-CoA + NAD+ <=> 3-Oxopalmitoyl-CoA + NADH + H+ (R04737, EC 1.1.1.35). Catalysed by 3-hydroxyacyl-CoA dehydrogenase / enoyl-CoA hydratase / 3-hydroxybutyryl-CoA epimerase: fadJ; 3-hydroxyacyl-CoA dehydrogenase / enoyl-CoA hydratase / 3-hydroxybutyryl-CoA epimerase / enoyl-CoA isomerase: fadB.
4. 3-Oxopalmitoyl-CoA <=> Tetradecanoyl-CoA + Acetyl-CoA. Tetradecanoyl-CoA + Acetyl-CoA <=> CoA + 3-Oxopalmitoyl-CoA (R03991, EC 2.3.1.16). Catalysed by acetyl-CoA acyltransferase: fadI (SFxv_2665), fadA (SFxv_4274).
5. Tetradecanoyl-CoA <=> trans-Tetradec-2-enoyl-CoA. Tetradecanoyl-CoA + FAD <=> trans-Tetradec-2-enoyl-CoA + FADH2 (R03990, EC 1.3.99.-). Catalysed by acyl-CoA dehydrogenase: fadE.
6. trans-Tetradec-2-enoyl-CoA <=> (S)-3-Hydroxytetradecanoyl-CoA. (S)-3-Hydroxytetradecanoyl-CoA <=> trans-Tetradec-2-enoyl-CoA + H2O (R04740, EC 4.2.1.17). Catalysed by 3-hydroxyacyl-CoA dehydrogenase / enoyl-CoA hydratase / 3-hydroxybutyryl-CoA epimerase: fadJ; 3-hydroxyacyl-CoA dehydrogenase / enoyl-CoA hydratase / 3-hydroxybutyryl-CoA epimerase / enoyl-CoA isomerase: fadB.
7. (S)-3-Hydroxytetradecanoyl-CoA <=> 3-Oxotetradecanoyl-CoA. (S)-3-Hydroxytetradecanoyl-CoA + NAD+ <=> 3-Oxotetradecanoyl-CoA + NADH (R04739, EC 1.1.1.35). Catalysed by 3-hydroxyacyl-CoA dehydrogenase / enoyl-CoA hydratase / 3-hydroxybutyryl-CoA epimerase: fadJ; 3-hydroxyacyl-CoA dehydrogenase / enoyl-CoA hydratase / 3-hydroxybutyryl-CoA epimerase / enoyl-CoA isomerase: fadB.
8. 3-Oxotetradecanoyl-CoA <=> Lauroyl-CoA + Acetyl-CoA. Lauroyl-CoA + Acetyl-CoA <=> CoA + 3-Oxotetradecanoyl-CoA (R03858, EC 2.3.1.16). Catalysed by acetyl-CoA acyltransferase: fadI, fadA.
9. Lauroyl-CoA <=> 2-trans-Dodecenoyl-CoA. Lauroyl-CoA + FAD <=> 2-trans-Dodecenoyl-CoA + FADH2 (R03857, EC 1.3.99.-). Catalysed by acyl-CoA dehydrogenase: fadE.
10. 2-trans-Dodecenoyl-CoA <=> (S)-3-Hydroxydodecanoyl-CoA. (S)-3-Hydroxydodecanoyl-CoA <=> 2-trans-Dodecenoyl-CoA + H2O (R04170, EC 4.2.1.17). Catalysed by 3-hydroxyacyl-CoA dehydrogenase / enoyl-CoA hydratase / 3-hydroxybutyryl-CoA epimerase: fadJ; 3-hydroxyacyl-CoA dehydrogenase / enoyl-CoA hydratase / 3-hydroxybutyryl-CoA epimerase / enoyl-CoA isomerase: fadB.
11. (S)-3-Hydroxydodecanoyl-CoA <=> 3-Oxododecanoyl-CoA. (S)-3-Hydroxydodecanoyl-CoA + NAD+ <=> 3-Oxododecanoyl-CoA + NADH + H+ (R04741, EC 1.1.1.35). Catalysed by 3-hydroxyacyl-CoA dehydrogenase / enoyl-CoA hydratase / 3-hydroxybutyryl-CoA epimerase: fadJ; 3-hydroxyacyl-CoA dehydrogenase / enoyl-CoA hydratase / 3-hydroxybutyryl-CoA epimerase / enoyl-CoA isomerase: fadB.
12. 3-Oxododecanoyl-CoA <=> Decanoyl-CoA + Acetyl-CoA. Decanoyl-CoA + Acetyl-CoA <=> CoA + 3-Oxododecanoyl-CoA (R04742, EC 2.3.1.16). Catalysed by acetyl-CoA acyltransferase: fadI, fadA.
13. Decanoyl-CoA <=> trans-Dec-2-enoyl-CoA. Decanoyl-CoA + FAD <=> trans-Dec-2-enoyl-CoA + FADH2 (R04754, EC 1.3.99.-). Catalysed by acyl-CoA dehydrogenase: fadE.
14. trans-Dec-2-enoyl-CoA <=> (S)-Hydroxydecanoyl-CoA. (S)-Hydroxydecanoyl-CoA <=> trans-Dec-2-enoyl-CoA + H2O (R04744, EC 4.2.1.17). Catalysed by 3-hydroxyacyl-CoA dehydrogenase / enoyl-CoA hydratase / 3-hydroxybutyryl-CoA epimerase: fadJ; 3-hydroxyacyl-CoA dehydrogenase / enoyl-CoA hydratase / 3-hydroxybutyryl-CoA epimerase / enoyl-CoA isomerase: fadB.
15. (S)-Hydroxydecanoyl-CoA <=> 3-Oxodecanoyl-CoA. Reaction R04743. No gene is listed for this step.
16. 3-Oxodecanoyl-CoA <=> Octanoyl-CoA + Acetyl-CoA. Octanoyl-CoA + Acetyl-CoA <=> CoA + 3-Oxodecanoyl-CoA (R03778, EC 2.3.1.16). Catalysed by acetyl-CoA acyltransferase: fadI, fadA.
17. Octanoyl-CoA <=> trans-Oct-2-enoyl-CoA. Octanoyl-CoA + FAD <=> trans-Oct-2-enoyl-CoA + FADH2 (R03777, EC 1.3.99.-). Catalysed by acyl-CoA dehydrogenase: fadE.
18. trans-Oct-2-enoyl-CoA <=> (S)-3-Hydroxyoctanoyl-CoA. (S)-3-Hydroxyoctanoyl-CoA <=> trans-Oct-2-enoyl-CoA + H2O (R04746, EC 4.2.1.17). Catalysed by 3-hydroxyacyl-CoA dehydrogenase / enoyl-CoA hydratase / 3-hydroxybutyryl-CoA epimerase: fadJ; 3-hydroxyacyl-CoA dehydrogenase / enoyl-CoA hydratase / 3-hydroxybutyryl-CoA epimerase / enoyl-CoA isomerase: fadB.
19. (S)-3-Hydroxyoctanoyl-CoA <=> 3-Oxooctanoyl-CoA. (S)-3-Hydroxyoctanoyl-CoA + NAD+ <=> 3-Oxooctanoyl-CoA + NADH + H+ (R04745, EC 1.1.1.35). Catalysed by 3-hydroxyacyl-CoA dehydrogenase / enoyl-CoA hydratase / 3-hydroxybutyryl-CoA epimerase: fadJ; 3-hydroxyacyl-CoA dehydrogenase / enoyl-CoA hydratase / 3-hydroxybutyryl-CoA epimerase / enoyl-CoA isomerase: fadB.
20. 3-Oxooctanoyl-CoA <=> Hexanoyl-CoA + Acetyl-CoA. Hexanoyl-CoA + Acetyl-CoA <=> CoA + 3-Oxooctanoyl-CoA (R04747, EC 2.3.1.16). Catalysed by acetyl-CoA acyltransferase: fadI, fadA.
21. Hexanoyl-CoA <=> trans-Hex-2-enoyl-CoA. Hexanoyl-CoA + FAD <=> trans-Hex-2-enoyl-CoA + FADH2 (R04751, EC 1.3.99.-). Catalysed by acyl-CoA dehydrogenase: fadE.
22. trans-Hex-2-enoyl-CoA <=> (S)-Hydroxyhexanoyl-CoA. (S)-Hydroxyhexanoyl-CoA <=> trans-Hex-2-enoyl-CoA + H2O (R04749, EC 4.2.1.17). Catalysed by 3-hydroxyacyl-CoA dehydrogenase / enoyl-CoA hydratase / 3-hydroxybutyryl-CoA epimerase: fadJ; 3-hydroxyacyl-CoA dehydrogenase / enoyl-CoA hydratase / 3-hydroxybutyryl-CoA epimerase / enoyl-CoA isomerase: fadB.
23. (S)-Hydroxyhexanoyl-CoA <=> 3-Oxohexanoyl-CoA. (S)-Hydroxyhexanoyl-CoA + NAD+ <=> 3-Oxohexanoyl-CoA + NADH + H+ (R04748, EC 1.1.1.35). Catalysed by 3-hydroxyacyl-CoA dehydrogenase / enoyl-CoA hydratase / 3-hydroxybutyryl-CoA epimerase: fadJ; 3-hydroxyacyl-CoA dehydrogenase / enoyl-CoA hydratase / 3-hydroxybutyryl-CoA epimerase / enoyl-CoA isomerase: fadB.
24. 3-Oxohexanoyl-CoA <=> Butanoyl-CoA + Acetyl-CoA. Acetyl-CoA + Butanoyl-CoA <=> CoA + 3-Oxohexanoyl-CoA (R01177, EC 2.3.1.16, 2.3.1.9). Catalysed by acetyl-CoA C-acetyltransferase: yqeF (SFxv_3128); acetyl-CoA acyltransferase: fadI, fadA.
25. Butanoyl-CoA <=> Crotonoyl-CoA. Butanoyl-CoA + FAD <=> FADH2 + Crotonoyl-CoA (R01175, EC 1.3.99.-). Catalysed by acyl-CoA dehydrogenase: fadE.
26. Crotonoyl-CoA <=> (S)-3-Hydroxybutanoyl-CoA. (S)-3-Hydroxybutanoyl-CoA <=> Crotonoyl-CoA + H2O (R03026, EC 4.2.1.17). Catalysed by 3-hydroxyacyl-CoA dehydrogenase / enoyl-CoA hydratase / 3-hydroxybutyryl-CoA epimerase: fadJ; 3-hydroxyacyl-CoA dehydrogenase / enoyl-CoA hydratase / 3-hydroxybutyryl-CoA epimerase / enoyl-CoA isomerase: fadB.
27. (S)-3-Hydroxybutanoyl-CoA <=> Acetoacetyl-CoA. (S)-3-Hydroxybutanoyl-CoA + NAD+ <=> Acetoacetyl-CoA + NADH + H+ (R01975, EC 1.1.1.35). Catalysed by 3-hydroxyacyl-CoA dehydrogenase / enoyl-CoA hydratase / 3-hydroxybutyryl-CoA epimerase: fadJ; 3-hydroxyacyl-CoA dehydrogenase / enoyl-CoA hydratase / 3-hydroxybutyryl-CoA epimerase / enoyl-CoA isomerase: fadB.
28. Acetoacetyl-CoA <=> Acetyl-CoA. 2 Acetyl-CoA <=> CoA + Acetoacetyl-CoA (R00238, EC 2.3.1.16, 2.3.1.9). Catalysed by acetyl-CoA C-acetyltransferase: yqeF; acetyl-CoA acyltransferase: fadI, fadA.

## De novo purine biosynthesis, PRPP + glutamine => IMP (module M00048, complete in this genome)
1. 5-Phospho-alpha-D-ribose 1-diphosphate + L-Glutamine <=> 5-Phosphoribosylamine. 5-Phosphoribosylamine + Diphosphate + L-Glutamate <=> L-Glutamine + 5-Phospho-alpha-D-ribose 1-diphosphate + H2O (R01072, EC 2.4.2.14). Catalysed by amidophosphoribosyltransferase: purF (SFxv_2633).
2. 5-Phosphoribosylamine <=> 5'-Phosphoribosylglycinamide. ATP + 5-Phosphoribosylamine + Glycine <=> ADP + Orthophosphate + 5'-Phosphoribosylglycinamide (R04144, EC 6.3.4.13). Catalysed by phosphoribosylamine---glycine ligase: purD (SFxv_4444).
3. 5'-Phosphoribosylglycinamide <=> 5'-Phosphoribosyl-N-formylglycinamide. 10-Formyltetrahydrofolate + 5'-Phosphoribosylglycinamide <=> Tetrahydrofolate + 5'-Phosphoribosyl-N-formylglycinamide (R04325, EC 2.1.2.2). Catalysed by phosphoribosylglycinamide formyltransferase 1: purN (SFxv_2798). Alternatively: Formate + ATP + 5'-Phosphoribosylglycinamide <=> ADP + Orthophosphate + 5'-Phosphoribosyl-N-formylglycinamide (R06974, EC 6.3.1.21). Catalysed by phosphoribosylglycinamide formyltransferase 2: purT (SFxv_2082).
4. 5'-Phosphoribosyl-N-formylglycinamide <=> 2-(Formamido)-N1-(5'-phosphoribosyl)acetamidine. ATP + 5'-Phosphoribosyl-N-formylglycinamide + L-Glutamine + H2O <=> ADP + Orthophosphate + 2-(Formamido)-N1-(5'-phosphoribosyl)acetamidine + L-Glutamate (R04463, EC 6.3.5.3). Catalysed by phosphoribosylformylglycinamidine synthase: purL (SFxv_2860).
5. 2-(Formamido)-N1-(5'-phosphoribosyl)acetamidine <=> Aminoimidazole ribotide. ATP + 2-(Formamido)-N1-(5'-phosphoribosyl)acetamidine <=> ADP + Orthophosphate + Aminoimidazole ribotide (R04208, EC 6.3.3.1). Catalysed by phosphoribosylformylglycinamidine cyclo-ligase: purM (SFxv_2797).
6. Aminoimidazole ribotide <=> 5-Carboxyamino-1-(5-phospho-D-ribosyl)imidazole. ATP + Aminoimidazole ribotide + HCO3- <=> ADP + Orthophosphate + 5-Carboxyamino-1-(5-phospho-D-ribosyl)imidazole (R07404, EC 6.3.4.18). Catalysed by 5-(carboxyamino)imidazole ribonucleotide synthase: purK (SFxv_0500).
7. 5-Carboxyamino-1-(5-phospho-D-ribosyl)imidazole <=> 1-(5-Phospho-D-ribosyl)-5-amino-4-imidazolecarboxylate (R07405, EC 5.4.99.18). Catalysed by 5-(carboxyamino)imidazole ribonucleotide mutase: purE (SFxv_0501).
8. 1-(5-Phospho-D-ribosyl)-5-amino-4-imidazolecarboxylate <=> 1-(5'-Phosphoribosyl)-5-amino-4-(N-succinocarboxamide)-imidazole. ATP + 1-(5-Phospho-D-ribosyl)-5-amino-4-imidazolecarboxylate + L-Aspartate <=> ADP + Orthophosphate + 1-(5'-Phosphoribosyl)-5-amino-4-(N-succinocarboxamide)-imidazole (R04591, EC 6.3.2.6). Catalysed by phosphoribosylaminoimidazole-succinocarboxamide synthase: purC (SFxv_2773).
9. 1-(5'-Phosphoribosyl)-5-amino-4-(N-succinocarboxamide)-imidazole <=> 1-(5'-Phosphoribosyl)-5-amino-4-imidazolecarboxamide. 1-(5'-Phosphoribosyl)-5-amino-4-(N-succinocarboxamide)-imidazole <=> Fumarate + 1-(5'-Phosphoribosyl)-5-amino-4-imidazolecarboxamide (R04559, EC 4.3.2.2). Catalysed by adenylosuccinate lyase: purB (SFxv_1311).
10. 1-(5'-Phosphoribosyl)-5-amino-4-imidazolecarboxamide <=> 1-(5'-Phosphoribosyl)-5-formamido-4-imidazolecarboxamide. 10-Formyltetrahydrofolate + 1-(5'-Phosphoribosyl)-5-amino-4-imidazolecarboxamide <=> Tetrahydrofolate + 1-(5'-Phosphoribosyl)-5-formamido-4-imidazolecarboxamide (R04560, EC 2.1.2.3). Catalysed by phosphoribosylaminoimidazolecarboxamide formyltransferase / IMP cyclohydrolase: purH (SFxv_4445).
11. 1-(5'-Phosphoribosyl)-5-formamido-4-imidazolecarboxamide <=> IMP. IMP + H2O <=> 1-(5'-Phosphoribosyl)-5-formamido-4-imidazolecarboxamide (R01127, EC 3.5.4.10). Catalysed by phosphoribosylaminoimidazolecarboxamide formyltransferase / IMP cyclohydrolase: purH.

## Pentose phosphate pathway (Pentose phosphate cycle) (module M00004, complete in this genome)
1. beta-D-Glucose 6-phosphate <=> D-Glucono-1,5-lactone 6-phosphate. beta-D-Glucose 6-phosphate + NADP+ <=> D-Glucono-1,5-lactone 6-phosphate + NADPH + H+ (R02736, EC 1.1.1.363, 1.1.1.49). Catalysed by glucose-6-phosphate 1-dehydrogenase: zwf (SFxv_2085). Alternatively: beta-D-Glucose 6-phosphate + NAD+ <=> D-Glucono-1,5-lactone 6-phosphate + NADH + H+ (R10907, EC 1.1.1.363). Catalysed by glucose-6-phosphate 1-dehydrogenase: zwf.
2. D-Glucono-1,5-lactone 6-phosphate <=> 6-Phospho-D-gluconate. D-Glucono-1,5-lactone 6-phosphate + H2O <=> 6-Phospho-D-gluconate (R02035, EC 3.1.1.31). Catalysed by 6-phosphogluconolactonase: pgl (SFxv_0963).
3. 6-Phospho-D-gluconate <=> D-Ribulose 5-phosphate. 6-Phospho-D-gluconate + NADP+ <=> D-Ribulose 5-phosphate + CO2 + NADPH + H+ (R01528, EC 1.1.1.44). Catalysed by 6-phosphogluconate dehydrogenase: gnd (SFxv_2326). Alternatively: 6-Phospho-D-gluconate + NAD+ <=> D-Ribulose 5-phosphate + CO2 + NADH + H+ (R10221, EC 1.1.1.343). Catalysed by 6-phosphogluconate dehydrogenase: gnd.
4. D-Ribulose 5-phosphate <=> D-Xylulose 5-phosphate (R01529, EC 5.1.3.1). Catalysed by ribulose-phosphate 3-epimerase: rpe (SFxv_3715).
5. From the product of step 3: D-Ribulose 5-phosphate <=> D-Ribose 5-phosphate. D-Ribose 5-phosphate <=> D-Ribulose 5-phosphate (R01056, EC 5.3.1.6). Catalysed by ribose 5-phosphate isomerase A: rpiA (SFxv_3179).
6. D-Ribose 5-phosphate + D-Xylulose 5-phosphate <=> Sedoheptulose 7-phosphate + D-Glyceraldehyde 3-phosphate. Sedoheptulose 7-phosphate + D-Glyceraldehyde 3-phosphate <=> D-Ribose 5-phosphate + D-Xylulose 5-phosphate (R01641, EC 2.2.1.1). Catalysed by transketolase: tktB (SFxv_2761), tktA (SFxv_3204).
7. Sedoheptulose 7-phosphate + D-Glyceraldehyde 3-phosphate <=> D-Erythrose 4-phosphate + D-Fructose 6-phosphate (R08575, EC 2.2.1.2). Catalysed by transaldolase: talB (SFxv_0007), talA (SFxv_2760).
8. D-Erythrose 4-phosphate + D-Xylulose 5-phosphate <=> D-Fructose 6-phosphate + D-Glyceraldehyde 3-phosphate. D-Fructose 6-phosphate + D-Glyceraldehyde 3-phosphate <=> D-Erythrose 4-phosphate + D-Xylulose 5-phosphate (R01067, EC 2.2.1.1). Catalysed by transketolase: tktB, tktA.
9. D-Fructose 6-phosphate <=> alpha-D-Glucose 6-phosphate. alpha-D-Glucose 6-phosphate <=> D-Fructose 6-phosphate (R13199, EC 5.3.1.9). Catalysed by glucose-6-phosphate isomerase: pgi (SFxv_4557).
10. alpha-D-Glucose 6-phosphate <=> beta-D-Glucose 6-phosphate (R02739, EC 5.1.3.15, 5.3.1.9). Catalysed by glucose-6-phosphate 1-epimerase: yeaD (SFxv_1629); glucose-6-phosphate isomerase: pgi.

## Citrate cycle (TCA cycle, Krebs cycle) (module M00009, complete in this genome)
1. Acetyl-CoA + Oxaloacetate <=> Citrate. Citrate + CoA <=> Acetyl-CoA + H2O + Oxaloacetate (R00351, EC 2.3.3.1). Catalysed by citrate synthase: gltA (SFxv_0636).
2. Citrate <=> Isocitrate. Citrate <=> cis-Aconitate + H2O (R01325, EC 4.2.1.3). Catalysed by aconitate hydratase 2 / 2-methylisocitrate dehydratase: acnB (SFxv_0121); aconitate hydratase A / 2-methylisocitrate dehydratase: acnA (SFxv_1451). Then: Isocitrate <=> cis-Aconitate + H2O (R01900, EC 4.2.1.3). Catalysed by aconitate hydratase 2 / 2-methylisocitrate dehydratase: acnB; aconitate hydratase A / 2-methylisocitrate dehydratase: acnA. Alternatively: Citrate <=> Isocitrate (R01324, EC 4.2.1.3). Catalysed by aconitate hydratase 2 / 2-methylisocitrate dehydratase: acnB; aconitate hydratase A / 2-methylisocitrate dehydratase: acnA.
3. Isocitrate <=> 2-Oxoglutarate. Isocitrate + NADP+ <=> Oxalosuccinate + NADPH + H+ (R01899, EC 1.1.1.42). Catalysed by isocitrate dehydrogenase: icd (SFxv_1316). Then: Oxalosuccinate <=> 2-Oxoglutarate + CO2 (R00268, EC 1.1.1.42). Catalysed by isocitrate dehydrogenase: icd. Alternatively: Isocitrate + NADP+ <=> 2-Oxoglutarate + CO2 + NADPH + H+ (R00267, EC 1.1.1.42). Catalysed by isocitrate dehydrogenase: icd.
4. 2-Oxoglutarate + Enzyme N6-(lipoyl)lysine => [Dihydrolipoyllysine-residue succinyltransferase] S-succinyldihydrolipoyllysine. 2-Oxoglutarate + Thiamin diphosphate <=> 3-Carboxy-1-hydroxypropyl-ThPP + CO2 (R00621, EC 1.2.4.2). Catalysed by 2-oxoglutarate dehydrogenase E1 component: sucA (SFxv_0629). Then: 3-Carboxy-1-hydroxypropyl-ThPP + Enzyme N6-(lipoyl)lysine <=> [Dihydrolipoyllysine-residue succinyltransferase] S-succinyldihydrolipoyllysine + Thiamin diphosphate (R03316, EC 1.2.4.2). Catalysed by 2-oxoglutarate dehydrogenase E1 component: sucA. Alternatively: 2-Oxoglutarate + Enzyme N6-(lipoyl)lysine <=> [Dihydrolipoyllysine-residue succinyltransferase] S-succinyldihydrolipoyllysine + CO2 (R01700, EC 1.2.4.2). Catalysed by 2-oxoglutarate dehydrogenase E1 component: sucA.
5. [Dihydrolipoyllysine-residue succinyltransferase] S-succinyldihydrolipoyllysine => Succinyl-CoA + Enzyme N6-(dihydrolipoyl)lysine. Succinyl-CoA + Enzyme N6-(dihydrolipoyl)lysine <=> CoA + [Dihydrolipoyllysine-residue succinyltransferase] S-succinyldihydrolipoyllysine (R02570, EC 2.3.1.61). Catalysed by 2-oxoglutarate dehydrogenase E2 component (dihydrolipoamide succinyltransferase): sucB (SFxv_0628).
6. Enzyme N6-(dihydrolipoyl)lysine <=> Enzyme N6-(lipoyl)lysine. Enzyme N6-(dihydrolipoyl)lysine + NAD+ <=> Enzyme N6-(lipoyl)lysine + NADH + H+ (R07618, EC 1.8.1.4). Catalysed by dihydrolipoyl dehydrogenase: lpd (SFxv_0119).
7. Succinyl-CoA <=> Succinate. ATP + Succinate + CoA <=> ADP + Orthophosphate + Succinyl-CoA (R00405, EC 6.2.1.5). Catalysed by succinyl-CoA synthetase alpha subunit: sucD (SFxv_0626); succinyl-CoA synthetase beta subunit: sucC (SFxv_0627).
8. Succinate <=> Fumarate. Quinone + Succinate <=> Hydroquinone + Fumarate (R02164, EC 1.3.5.1). Catalysed by succinate dehydrogenase flavoprotein subunit: sdhA (SFxv_0633); succinate dehydrogenase iron-sulfur subunit: sdhB (SFxv_0632); succinate dehydrogenase cytochrome b subunit: sdhC (SFxv_0635); succinate dehydrogenase membrane anchor subunit: sdhD (SFxv_0634); succinate dehydrogenase flavoprotein subunit: frdA (SFxv_4701); succinate dehydrogenase iron-sulfur subunit: frdB (SFxv_4700); succinate dehydrogenase subunit C: frdC (SFxv_4699); succinate dehydrogenase subunit D: frdD (SFxv_4698).
9. Fumarate <=> (S)-Malate. (S)-Malate <=> Fumarate + H2O (R01082, EC 4.2.1.2). Catalysed by fumarate hydratase, class I: fumA (SFxv_1832), fumB (SFxv_4475); fumarate hydratase, class II: fumC (SFxv_1831); fumarate hydratase E: yggD (SFxv_3198).
10. (S)-Malate <=> Oxaloacetate. (S)-Malate + NAD+ <=> Oxaloacetate + NADH + H+ (R00342, EC 1.1.1.37). Catalysed by malate dehydrogenase: mdh (SFxv_3587).

## Valine/isoleucine biosynthesis, pyruvate => valine / 2-oxobutanoate => isoleucine (module M00019, complete in this genome)
1. Pyruvate <=> (S)-2-Acetolactate. (S)-2-Acetolactate + CO2 <=> 2 Pyruvate (R00226, EC 2.2.1.6). Catalysed by acetolactate synthase I/II/III large subunit: ilvI (SFxv_0076), ilvB (SFxv_4122), SFxv_4189; acetolactate synthase I/III small subunit: ilvH (SFxv_0077), ilvN (SFxv_4123); acetolactate synthase II small subunit: ilvM (SFxv_4190).
2. (S)-2-Acetolactate <=> 3-Hydroxy-3-methyl-2-oxobutanoic acid (R05071, EC 1.1.1.86). Catalysed by ketol-acid reductoisomerase: ilvC (SFxv_4194).
3. 3-Hydroxy-3-methyl-2-oxobutanoic acid => (R)-2,3-Dihydroxy-3-methylbutanoate. (R)-2,3-Dihydroxy-3-methylbutanoate + NADP+ <=> 3-Hydroxy-3-methyl-2-oxobutanoic acid + NADPH + H+ (R04440, EC 1.1.1.86). Catalysed by ketol-acid reductoisomerase: ilvC.
- Alternative to steps 2-3: (S)-2-Acetolactate => (R)-2,3-Dihydroxy-3-methylbutanoate. (R)-2,3-Dihydroxy-3-methylbutanoate + NADP+ <=> (S)-2-Acetolactate + NADPH + H+ (R04439, EC 1.1.1.86). Catalysed by ketol-acid reductoisomerase: ilvC.
